AGORA2 Escherichia coli P0302293 6: Fructose and mannose metabolism
Organism: Escherichia coli P0302293 6
18 reactions and 16 genes.

- D-Fructose 1-phosphate ⇌ Dihydroxyacetone phosphate + D-Glyceraldehyde in the cytosol. D-Fructose 1-Phosphate D-Glyceraldehyde-3-Phosphate-Lyase (EC 4.1.2.13), encoded by ECP03022936_RS08930.
- L-Fuculose 1-phosphate ⇌ Dihydroxyacetone phosphate + (S)-lactaldehyde in the cytosol. L-fuculose 1-phosphate aldolase (EC 4.1.2.17), encoded by ECP03022936_RS09530.
- L-Rhamnulose 1-phosphate ⇌ Dihydroxyacetone phosphate + (S)-lactaldehyde in the cytosol. Rhamnulose-1-phosphate aldolase (EC 4.1.2.19), encoded by ECP03022936_RS03905.
- L-fucose ⇌ L-fuculose in the cytosol. L-fucose isomerase (EC 5.3.1.25), encoded by ECP03022936_RS09520.
- ATP + L-fuculose → ADP + L-Fuculose 1-phosphate + H+ in the cytosol. L-fuculokinase (EC 2.7.1.51), encoded by ECP03022936_RS09515.
- ATP + D-Mannose → ADP + H+ + D-Mannose 6-phosphate in the cytosol. Hexokinase (D-Mannose:ATP) (EC 2.7.1.1, 2.7.1.7), no gene assigned.
- D-Mannose 6-phosphate ⇌ D-Fructose 6-phosphate in the cytosol. Mannose-6-Phosphate Isomerase (EC 5.3.1.8), encoded by ECP03022936_RS13130 or ECP03022936_RS15495.
- D-Mannitol 1-phosphate + NAD+ ⇌ D-Fructose 6-phosphate + H+ + NADH in the cytosol. mannitol-1-phosphate 5-dehydrogenase (EC 1.1.1.17), encoded by ECP03022936_RS05470.
- NAD+ + D-Sorbitol 6-phosphate ⇌ D-Fructose 6-phosphate + H+ + NADH in the cytosol. sorbitol-6-phosphate dehydrogenase (EC 1.1.1.140), encoded by ECP03022936_RS09995.
- D-Mannose 1-phosphate ⇌ D-Mannose 6-phosphate in the cytosol. Phosphomannomutase (EC 5.4.2.8), encoded by ECP03022936_RS13135.
- GDP + H+ + D-Mannose 1-phosphate → GDP-alpha-D-mannose(2-) + phosphate in the cytosol. Mannose-1-Phosphate Guanylyltransferase (GDP) (EC 2.7.7.22), encoded by ECP03022936_RS13130.
- GDP-alpha-D-mannose(2-) → GDP-4-dehydro-6-deoxy-alpha-D-mannose(2-) + H2O in the cytosol. GDP-D-Mannose Dehydratase (EC 4.2.1.47), encoded by ECP03022936_RS13110.
- GDP-4-dehydro-6-deoxy-alpha-D-mannose(2-) + H+ + NADPH → GDP-L-fucose(2-) + NADP+ in the cytosol. GDP-L-Fucose Synthase (EC 1.1.1.271), encoded by ECP03022936_RS13115.
- H2O + mannotriose (beta-1,4) ⇌ D-Galactose + Melibiose in the cytosol. Alpha-galactosidase (EC 3.2.1.22), encoded by ECP03022936_RS02885.
- L-Rhamnose ⇌ L-Rhamnulose in the cytosol. L-rhamnose isomerase (EC 5.3.1.14), encoded by ECP03022936_RS03900.
- ATP + L-Rhamnulose → ADP + H+ + L-Rhamnulose 1-phosphate in the cytosol. rhamnulokinase (EC 2.7.1.5), encoded by ECP03022936_RS03895.
- D-glucose ⇌ D-Fructose in the cytosol. xylose isomerase (EC 5.3.1.5), encoded by ECP03022936_RS05670.
- ATP + D-Fructose → ADP + D-Fructose 6-phosphate + H+ in the cytosol. Hexokinase (D-Fructose:ATP) (EC 2.7.1.1, 2.7.1.4), no gene assigned.

Genes: ECP03022936_RS08930, ECP03022936_RS09520, ECP03022936_RS09515, ECP03022936_RS09530, ECP03022936_RS13115, ECP03022936_RS13110, ECP03022936_RS05470, ECP03022936_RS13130, ECP03022936_RS15495, ECP03022936_RS02885, ECP03022936_RS13135, ECP03022936_RS03900, ECP03022936_RS03895, ECP03022936_RS03905, ECP03022936_RS09995, ECP03022936_RS05670